One subsystem of AGORA2 Bacillus cereus BAG2X1 3, a genome-scale metabolic model of Bacillus cereus BAG2X1 3, version 2.01: 3 reactions and 3 genes.

1. 2-Isopentenyl-diphosphate:ATP delta2-isopentenyltransferase
   ATP + Dimethylallyl diphosphate + H+ <=> Isopentenyladenosine-5-triphosphate + Diphosphate  (cytosol)
   Genes: ICY_RS24570 or WP_002096146.1

2. 2-Isopentenyl-diphosphate:ADP delta2-isopentenyltransferase
   ADP + Dimethylallyl diphosphate + H+ <=> Isopnetenyladenosine-5-diphosphate + Diphosphate  (cytosol)
   Genes: ICY_RS24570 or WP_002096146.1

3. Thiazole tautomerase (TenI)
   2-[(2R,5Z)-2-Carboxy-4-methylthiazol-5(2H)-ylidene]ethyl phosphate <=> 4-Methyl-5-[2-(phosphonooxy)ethyl]-1,3-thiazole-2-carboxylate  (cytosol)
   Genes: 1053181.3.3992_3.peg

Subsystem: Zeatin biosynthesis